# Metabolic pathways - Aurantiacibacter gangjinensis (part 1 of 7)
KEGG pathway egn01100
Organism: Aurantiacibacter gangjinensis (Prokaryotes > Bacteria > Alphaproteobacteria > Aurantiacibacter)
Derived from the reference map by orthology, which does not show that the pathway is active here.
Class: Pathway map

Fatty acid biosynthesis, elongation (module M00083, complete in this genome):
(1) Acetyl-[acyl-carrier protein] + Malonyl-[acyl-carrier protein] <=> Acetoacetyl-[acp]. Acetyl-[acyl-carrier protein] + Malonyl-[acyl-carrier protein] <=> Acetoacetyl-[acp] + CO2 + Acyl-carrier protein (R04355, EC 2.3.1.179). Catalysed by 3-oxoacyl-[acyl-carrier-protein] synthase II: BMF35_a2146.
(2) Acetoacetyl-[acp] <=> (3R)-3-Hydroxybutanoyl-[acyl-carrier protein]. (3R)-3-Hydroxybutanoyl-[acyl-carrier protein] + NADP+ <=> Acetoacetyl-[acp] + NADPH + H+ (R04533, EC 1.1.1.100). Catalysed by 3-oxoacyl-[acyl-carrier protein] reductase: BMF35_a1672, BMF35_a1700.
(3) (3R)-3-Hydroxybutanoyl-[acyl-carrier protein] <=> But-2-enoyl-[acyl-carrier protein]. (3R)-3-Hydroxybutanoyl-[acyl-carrier protein] <=> But-2-enoyl-[acyl-carrier protein] + H2O (R04428, EC 4.2.1.59). Catalysed by 3-hydroxyacyl-[acyl-carrier-protein] dehydratase: BMF35_a2180.
(4) But-2-enoyl-[acyl-carrier protein] <=> Butyryl-[acp]. Butyryl-[acp] + NAD+ <=> But-2-enoyl-[acyl-carrier protein] + NADH + H+ (R04429, EC 1.3.1.9). Catalysed by enoyl-[acyl-carrier protein] reductase I: BMF35_a0733; enoyl-[acyl-carrier protein] reductase II: BMF35_a0350. Alternatively: Butyryl-[acp] + NADP+ <=> But-2-enoyl-[acyl-carrier protein] + NADPH + H+ (R04430, EC 1.3.1.10). Catalysed by enoyl-[acyl-carrier protein] reductase I: BMF35_a0733.
(5) Butyryl-[acp] + Malonyl-[acyl-carrier protein] <=> 3-Oxohexanoyl-[acp]. Butyryl-[acp] + Malonyl-[acyl-carrier protein] <=> 3-Oxohexanoyl-[acp] + CO2 + Acyl-carrier protein (R04952, EC 2.3.1.179). Catalysed by 3-oxoacyl-[acyl-carrier-protein] synthase II: BMF35_a2146.
(6) 3-Oxohexanoyl-[acp] <=> (3R)-3-Hydroxyhexanoyl-[acyl-carrier protein]. (3R)-3-Hydroxyhexanoyl-[acyl-carrier protein] + NADP+ <=> 3-Oxohexanoyl-[acp] + NADPH + H+ (R04953, EC 1.1.1.100). Catalysed by 3-oxoacyl-[acyl-carrier protein] reductase: BMF35_a1672, BMF35_a1700.
(7) (3R)-3-Hydroxyhexanoyl-[acyl-carrier protein] <=> trans-Hex-2-enoyl-[acp]. (3R)-3-Hydroxyhexanoyl-[acyl-carrier protein] <=> trans-Hex-2-enoyl-[acp] + H2O (R04954, EC 4.2.1.59). Catalysed by 3-hydroxyacyl-[acyl-carrier-protein] dehydratase: BMF35_a2180.
(8) trans-Hex-2-enoyl-[acp] <=> Hexanoyl-[acp]. Hexanoyl-[acp] + NAD+ <=> trans-Hex-2-enoyl-[acp] + NADH + H+ (R04955, EC 1.3.1.9). Catalysed by enoyl-[acyl-carrier protein] reductase I: BMF35_a0733; enoyl-[acyl-carrier protein] reductase II: BMF35_a0350. Alternatively: Hexanoyl-[acp] + NADP+ <=> trans-Hex-2-enoyl-[acp] + NADPH + H+ (R04956, EC 1.3.1.10). Catalysed by enoyl-[acyl-carrier protein] reductase I: BMF35_a0733.
(9) Hexanoyl-[acp] + Malonyl-[acyl-carrier protein] <=> 3-Oxooctanoyl-[acp]. Hexanoyl-[acp] + Malonyl-[acyl-carrier protein] <=> 3-Oxooctanoyl-[acp] + CO2 + Acyl-carrier protein (R04957, EC 2.3.1.179). Catalysed by 3-oxoacyl-[acyl-carrier-protein] synthase II: BMF35_a2146.
(10) 3-Oxooctanoyl-[acp] <=> (3R)-3-Hydroxyoctanoyl-[acyl-carrier protein]. (3R)-3-Hydroxyoctanoyl-[acyl-carrier protein] + NADP+ <=> 3-Oxooctanoyl-[acp] + NADPH + H+ (R04536, EC 1.1.1.100). Catalysed by 3-oxoacyl-[acyl-carrier protein] reductase: BMF35_a1672, BMF35_a1700.
(11) (3R)-3-Hydroxyoctanoyl-[acyl-carrier protein] <=> trans-Oct-2-enoyl-[acp]. (3R)-3-Hydroxyoctanoyl-[acyl-carrier protein] <=> trans-Oct-2-enoyl-[acp] + H2O (R04537, EC 4.2.1.59). Catalysed by 3-hydroxyacyl-[acyl-carrier-protein] dehydratase: BMF35_a2180.
(12) trans-Oct-2-enoyl-[acp] <=> Octanoyl-[acp]. Octanoyl-[acp] + NAD+ <=> trans-Oct-2-enoyl-[acp] + NADH + H+ (R04958, EC 1.3.1.9). Catalysed by enoyl-[acyl-carrier protein] reductase I: BMF35_a0733; enoyl-[acyl-carrier protein] reductase II: BMF35_a0350. Alternatively: Octanoyl-[acp] + NADP+ <=> trans-Oct-2-enoyl-[acp] + NADPH + H+ (R04959, EC 1.3.1.10). Catalysed by enoyl-[acyl-carrier protein] reductase I: BMF35_a0733.
(13) Octanoyl-[acp] + Malonyl-[acyl-carrier protein] <=> 3-Oxodecanoyl-[acp]. Octanoyl-[acp] + Malonyl-[acyl-carrier protein] <=> 3-Oxodecanoyl-[acp] + CO2 + Acyl-carrier protein (R04960, EC 2.3.1.179). Catalysed by 3-oxoacyl-[acyl-carrier-protein] synthase II: BMF35_a2146.
(14) 3-Oxodecanoyl-[acp] <=> (3R)-3-Hydroxydecanoyl-[acyl-carrier protein]. (3R)-3-Hydroxydecanoyl-[acyl-carrier protein] + NADP+ <=> 3-Oxodecanoyl-[acp] + NADPH (R04534, EC 1.1.1.100). Catalysed by 3-oxoacyl-[acyl-carrier protein] reductase: BMF35_a1672, BMF35_a1700.
(15) (3R)-3-Hydroxydecanoyl-[acyl-carrier protein] <=> trans-Dec-2-enoyl-[acp]. (3R)-3-Hydroxydecanoyl-[acyl-carrier protein] <=> trans-Dec-2-enoyl-[acp] + H2O (R04535, EC 4.2.1.59). Catalysed by 3-hydroxyacyl-[acyl-carrier-protein] dehydratase: BMF35_a2180.
(16) trans-Dec-2-enoyl-[acp] <=> Decanoyl-[acp]. Decanoyl-[acp] + NAD+ <=> trans-Dec-2-enoyl-[acp] + NADH + H+ (R04961, EC 1.3.1.9). Catalysed by enoyl-[acyl-carrier protein] reductase I: BMF35_a0733; enoyl-[acyl-carrier protein] reductase II: BMF35_a0350. Alternatively: Decanoyl-[acp] + NADP+ <=> trans-Dec-2-enoyl-[acp] + NADPH + H+ (R04962, EC 1.3.1.10). Catalysed by enoyl-[acyl-carrier protein] reductase I: BMF35_a0733.
(17) Decanoyl-[acp] + Malonyl-[acyl-carrier protein] <=> 3-Oxododecanoyl-[acp]. Decanoyl-[acp] + Malonyl-[acyl-carrier protein] <=> 3-Oxododecanoyl-[acp] + CO2 + Acyl-carrier protein (R04963, EC 2.3.1.179). Catalysed by 3-oxoacyl-[acyl-carrier-protein] synthase II: BMF35_a2146.
(18) 3-Oxododecanoyl-[acp] <=> (3R)-3-Hydroxydodecanoyl-[acyl-carrier protein]. (3R)-3-Hydroxydodecanoyl-[acyl-carrier protein] + NADP+ <=> 3-Oxododecanoyl-[acp] + NADPH + H+ (R04964, EC 1.1.1.100). Catalysed by 3-oxoacyl-[acyl-carrier protein] reductase: BMF35_a1672, BMF35_a1700.
(19) (3R)-3-Hydroxydodecanoyl-[acyl-carrier protein] <=> trans-Dodec-2-enoyl-[acp]. (3R)-3-Hydroxydodecanoyl-[acyl-carrier protein] <=> trans-Dodec-2-enoyl-[acp] + H2O (R04965, EC 4.2.1.59). Catalysed by 3-hydroxyacyl-[acyl-carrier-protein] dehydratase: BMF35_a2180.
(20) trans-Dodec-2-enoyl-[acp] <=> Dodecanoyl-[acyl-carrier protein]. Dodecanoyl-[acyl-carrier protein] + NAD+ <=> trans-Dodec-2-enoyl-[acp] + NADH + H+ (R04724, EC 1.3.1.9). Catalysed by enoyl-[acyl-carrier protein] reductase I: BMF35_a0733; enoyl-[acyl-carrier protein] reductase II: BMF35_a0350. Alternatively: Dodecanoyl-[acyl-carrier protein] + NADP+ <=> trans-Dodec-2-enoyl-[acp] + NADPH + H+ (R04725, EC 1.3.1.10). Catalysed by enoyl-[acyl-carrier protein] reductase I: BMF35_a0733.
(21) Dodecanoyl-[acyl-carrier protein] + Malonyl-[acyl-carrier protein] <=> 3-Oxotetradecanoyl-[acp]. Dodecanoyl-[acyl-carrier protein] + Malonyl-[acyl-carrier protein] <=> 3-Oxotetradecanoyl-[acp] + CO2 + Acyl-carrier protein (R04726, EC 2.3.1.179). Catalysed by 3-oxoacyl-[acyl-carrier-protein] synthase II: BMF35_a2146.
(22) 3-Oxotetradecanoyl-[acp] <=> (3R)-3-Hydroxytetradecanoyl-[acyl-carrier protein]. (3R)-3-Hydroxytetradecanoyl-[acyl-carrier protein] + NADP+ <=> 3-Oxotetradecanoyl-[acp] + NADPH + H+ (R04566, EC 1.1.1.100). Catalysed by 3-oxoacyl-[acyl-carrier protein] reductase: BMF35_a1672, BMF35_a1700.
(23) (3R)-3-Hydroxytetradecanoyl-[acyl-carrier protein] <=> trans-Tetradec-2-enoyl-[acp]. (3R)-3-Hydroxytetradecanoyl-[acyl-carrier protein] <=> trans-Tetradec-2-enoyl-[acp] + H2O (R04568, EC 4.2.1.59). Catalysed by 3-hydroxyacyl-[acyl-carrier-protein] dehydratase: BMF35_a2180.
(24) trans-Tetradec-2-enoyl-[acp] <=> Tetradecanoyl-[acp]. Tetradecanoyl-[acp] + NAD+ <=> trans-Tetradec-2-enoyl-[acp] + NADH + H+ (R04966, EC 1.3.1.9). Catalysed by enoyl-[acyl-carrier protein] reductase I: BMF35_a0733; enoyl-[acyl-carrier protein] reductase II: BMF35_a0350. Alternatively: Tetradecanoyl-[acp] + NADP+ <=> trans-Tetradec-2-enoyl-[acp] + NADPH + H+ (R04967, EC 1.3.1.10). Catalysed by enoyl-[acyl-carrier protein] reductase I: BMF35_a0733.
(25) Tetradecanoyl-[acp] + Malonyl-[acyl-carrier protein] <=> 3-Oxohexadecanoyl-[acp]. Tetradecanoyl-[acp] + Malonyl-[acyl-carrier protein] <=> 3-Oxohexadecanoyl-[acp] + CO2 + Acyl-carrier protein (R04968, EC 2.3.1.179). Catalysed by 3-oxoacyl-[acyl-carrier-protein] synthase II: BMF35_a2146.
(26) 3-Oxohexadecanoyl-[acp] <=> (3R)-3-Hydroxypalmitoyl-[acyl-carrier protein]. (3R)-3-Hydroxypalmitoyl-[acyl-carrier protein] + NADP+ <=> 3-Oxohexadecanoyl-[acp] + NADPH + H+ (R04543, EC 1.1.1.100). Catalysed by 3-oxoacyl-[acyl-carrier protein] reductase: BMF35_a1672, BMF35_a1700.
(27) (3R)-3-Hydroxypalmitoyl-[acyl-carrier protein] <=> trans-Hexadec-2-enoyl-[acp]. (3R)-3-Hydroxypalmitoyl-[acyl-carrier protein] <=> trans-Hexadec-2-enoyl-[acp] + H2O (R04544, EC 4.2.1.59). Catalysed by 3-hydroxyacyl-[acyl-carrier-protein] dehydratase: BMF35_a2180.
(28) trans-Hexadec-2-enoyl-[acp] <=> Hexadecanoyl-[acp]. Hexadecanoyl-[acp] + NAD+ <=> trans-Hexadec-2-enoyl-[acp] + NADH + H+ (R04969, EC 1.3.1.9). Catalysed by enoyl-[acyl-carrier protein] reductase I: BMF35_a0733; enoyl-[acyl-carrier protein] reductase II: BMF35_a0350. Alternatively: Hexadecanoyl-[acp] + NADP+ <=> trans-Hexadec-2-enoyl-[acp] + NADPH + H+ (R04970, EC 1.3.1.10). Catalysed by enoyl-[acyl-carrier protein] reductase I: BMF35_a0733.

Citrate cycle (TCA cycle, Krebs cycle) (module M00009, complete in this genome):
(1) Acetyl-CoA + Oxaloacetate <=> Citrate. Citrate + CoA <=> Acetyl-CoA + H2O + Oxaloacetate (R00351, EC 2.3.3.1). Catalysed by citrate synthase: BMF35_a1986.
(2) Citrate <=> Isocitrate. Citrate <=> cis-Aconitate + H2O (R01325, EC 4.2.1.3). Catalysed by aconitate hydratase A / 2-methylisocitrate dehydratase: BMF35_b0035. Then: Isocitrate <=> cis-Aconitate + H2O (R01900, EC 4.2.1.3). Catalysed by aconitate hydratase A / 2-methylisocitrate dehydratase: BMF35_b0035. Alternatively: Citrate <=> Isocitrate (R01324, EC 4.2.1.3). Catalysed by aconitate hydratase A / 2-methylisocitrate dehydratase: BMF35_b0035.
(3) Isocitrate <=> 2-Oxoglutarate. Isocitrate + NADP+ <=> Oxalosuccinate + NADPH + H+ (R01899, EC 1.1.1.42). Catalysed by isocitrate dehydrogenase: BMF35_a0916, BMF35_a1586. Then: Oxalosuccinate <=> 2-Oxoglutarate + CO2 (R00268, EC 1.1.1.42). Catalysed by isocitrate dehydrogenase: BMF35_a0916, BMF35_a1586. Alternatively: Isocitrate + NADP+ <=> 2-Oxoglutarate + CO2 + NADPH + H+ (R00267, EC 1.1.1.42). Catalysed by isocitrate dehydrogenase: BMF35_a0916, BMF35_a1586.
(4) 2-Oxoglutarate + Enzyme N6-(lipoyl)lysine => [Dihydrolipoyllysine-residue succinyltransferase] S-succinyldihydrolipoyllysine. 2-Oxoglutarate + Thiamin diphosphate <=> 3-Carboxy-1-hydroxypropyl-ThPP + CO2 (R00621, EC 1.2.4.2). Catalysed by 2-oxoglutarate dehydrogenase E1 component: BMF35_a1527. Then: 3-Carboxy-1-hydroxypropyl-ThPP + Enzyme N6-(lipoyl)lysine <=> [Dihydrolipoyllysine-residue succinyltransferase] S-succinyldihydrolipoyllysine + Thiamin diphosphate (R03316, EC 1.2.4.2). Catalysed by 2-oxoglutarate dehydrogenase E1 component: BMF35_a1527. Alternatively: 2-Oxoglutarate + Enzyme N6-(lipoyl)lysine <=> [Dihydrolipoyllysine-residue succinyltransferase] S-succinyldihydrolipoyllysine + CO2 (R01700, EC 1.2.4.2). Catalysed by 2-oxoglutarate dehydrogenase E1 component: BMF35_a1527.
(5) [Dihydrolipoyllysine-residue succinyltransferase] S-succinyldihydrolipoyllysine => Succinyl-CoA + Enzyme N6-(dihydrolipoyl)lysine. Succinyl-CoA + Enzyme N6-(dihydrolipoyl)lysine <=> CoA + [Dihydrolipoyllysine-residue succinyltransferase] S-succinyldihydrolipoyllysine (R02570, EC 2.3.1.61). Catalysed by 2-oxoglutarate dehydrogenase E2 component (dihydrolipoamide succinyltransferase): BMF35_a1526.
(6) Enzyme N6-(dihydrolipoyl)lysine <=> Enzyme N6-(lipoyl)lysine. Enzyme N6-(dihydrolipoyl)lysine + NAD+ <=> Enzyme N6-(lipoyl)lysine + NADH + H+ (R07618, EC 1.8.1.4). Catalysed by dihydrolipoyl dehydrogenase: BMF35_a1524, BMF35_a1943.
Alternative to steps 4-5: 2-Oxoglutarate <=> Succinyl-CoA. 2 Reduced ferredoxin + Succinyl-CoA + CO2 + 2 H+ <=> 2 Oxidized ferredoxin + 2-Oxoglutarate + CoA (R01197, EC 1.2.7.11, 1.2.7.3). Catalysed by 2-oxoglutarate/2-oxoacid ferredoxin oxidoreductase subunit alpha: BMF35_a1721; 2-oxoglutarate/2-oxoacid ferredoxin oxidoreductase subunit beta: BMF35_a1722.
(7) Succinyl-CoA <=> Succinate. ATP + Succinate + CoA <=> ADP + Orthophosphate + Succinyl-CoA (R00405, EC 6.2.1.5). Catalysed by succinyl-CoA synthetase alpha subunit: BMF35_a1528; succinyl-CoA synthetase beta subunit: BMF35_a0754.
(8) Succinate <=> Fumarate. Quinone + Succinate <=> Hydroquinone + Fumarate (R02164, EC 1.3.5.1). Catalysed by succinate dehydrogenase flavoprotein subunit: BMF35_a1703; succinate dehydrogenase iron-sulfur subunit: BMF35_a2034; succinate dehydrogenase cytochrome b subunit: BMF35_a1701; succinate dehydrogenase membrane anchor subunit: BMF35_a1702.
(9) Fumarate <=> (S)-Malate. (S)-Malate <=> Fumarate + H2O (R01082, EC 4.2.1.2). Catalysed by fumarate hydratase, class I: BMF35_a0665.
(10) (S)-Malate <=> Oxaloacetate. (S)-Malate + NAD+ <=> Oxaloacetate + NADH + H+ (R00342, EC 1.1.1.37). Catalysed by malate dehydrogenase: BMF35_a1530.

De novo purine biosynthesis, PRPP + glutamine => IMP (module M00048, complete in this genome):
(1) 5-Phospho-alpha-D-ribose 1-diphosphate + L-Glutamine <=> 5-Phosphoribosylamine. 5-Phosphoribosylamine + Diphosphate + L-Glutamate <=> L-Glutamine + 5-Phospho-alpha-D-ribose 1-diphosphate + H2O (R01072, EC 2.4.2.14). Catalysed by amidophosphoribosyltransferase: BMF35_a1734.
(2) 5-Phosphoribosylamine <=> 5'-Phosphoribosylglycinamide. ATP + 5-Phosphoribosylamine + Glycine <=> ADP + Orthophosphate + 5'-Phosphoribosylglycinamide (R04144, EC 6.3.4.13). Catalysed by phosphoribosylamine---glycine ligase: BMF35_a0626.
(3) 5'-Phosphoribosylglycinamide <=> 5'-Phosphoribosyl-N-formylglycinamide. 10-Formyltetrahydrofolate + 5'-Phosphoribosylglycinamide <=> Tetrahydrofolate + 5'-Phosphoribosyl-N-formylglycinamide (R04325, EC 2.1.2.2). Catalysed by phosphoribosylglycinamide formyltransferase 1: BMF35_a0004. Alternatively: Formate + ATP + 5'-Phosphoribosylglycinamide <=> ADP + Orthophosphate + 5'-Phosphoribosyl-N-formylglycinamide (R06974, EC 6.3.1.21). Catalysed by phosphoribosylglycinamide formyltransferase 2: BMF35_a0351.
(4) 5'-Phosphoribosyl-N-formylglycinamide <=> 2-(Formamido)-N1-(5'-phosphoribosyl)acetamidine. ATP + 5'-Phosphoribosyl-N-formylglycinamide + L-Glutamine + H2O <=> ADP + Orthophosphate + 2-(Formamido)-N1-(5'-phosphoribosyl)acetamidine + L-Glutamate (R04463, EC 6.3.5.3). Catalysed by phosphoribosylformylglycinamidine synthase subunit PurS: BMF35_a2417; phosphoribosylformylglycinamidine synthase subunit PurQ / glutaminase: BMF35_a2418; phosphoribosylformylglycinamidine synthase subunit PurL: BMF35_a1807.
(5) 2-(Formamido)-N1-(5'-phosphoribosyl)acetamidine <=> Aminoimidazole ribotide. ATP + 2-(Formamido)-N1-(5'-phosphoribosyl)acetamidine <=> ADP + Orthophosphate + Aminoimidazole ribotide (R04208, EC 6.3.3.1). Catalysed by phosphoribosylformylglycinamidine cyclo-ligase: BMF35_a0003.
(6) Aminoimidazole ribotide <=> 5-Carboxyamino-1-(5-phospho-D-ribosyl)imidazole. ATP + Aminoimidazole ribotide + HCO3- <=> ADP + Orthophosphate + 5-Carboxyamino-1-(5-phospho-D-ribosyl)imidazole (R07404, EC 6.3.4.18). Catalysed by 5-(carboxyamino)imidazole ribonucleotide synthase: BMF35_a0763.
(7) 5-Carboxyamino-1-(5-phospho-D-ribosyl)imidazole <=> 1-(5-Phospho-D-ribosyl)-5-amino-4-imidazolecarboxylate (R07405, EC 5.4.99.18). Catalysed by 5-(carboxyamino)imidazole ribonucleotide mutase: BMF35_a0764.
(8) 1-(5-Phospho-D-ribosyl)-5-amino-4-imidazolecarboxylate <=> 1-(5'-Phosphoribosyl)-5-amino-4-(N-succinocarboxamide)-imidazole. ATP + 1-(5-Phospho-D-ribosyl)-5-amino-4-imidazolecarboxylate + L-Aspartate <=> ADP + Orthophosphate + 1-(5'-Phosphoribosyl)-5-amino-4-(N-succinocarboxamide)-imidazole (R04591, EC 6.3.2.6). Catalysed by phosphoribosylaminoimidazole-succinocarboxamide synthase: BMF35_a2414.
(9) 1-(5'-Phosphoribosyl)-5-amino-4-(N-succinocarboxamide)-imidazole <=> 1-(5'-Phosphoribosyl)-5-amino-4-imidazolecarboxamide. 1-(5'-Phosphoribosyl)-5-amino-4-(N-succinocarboxamide)-imidazole <=> Fumarate + 1-(5'-Phosphoribosyl)-5-amino-4-imidazolecarboxamide (R04559, EC 4.3.2.2). Catalysed by adenylosuccinate lyase: BMF35_a1622.
(10) 1-(5'-Phosphoribosyl)-5-amino-4-imidazolecarboxamide <=> 1-(5'-Phosphoribosyl)-5-formamido-4-imidazolecarboxamide. 10-Formyltetrahydrofolate + 1-(5'-Phosphoribosyl)-5-amino-4-imidazolecarboxamide <=> Tetrahydrofolate + 1-(5'-Phosphoribosyl)-5-formamido-4-imidazolecarboxamide (R04560, EC 2.1.2.3). Catalysed by phosphoribosylaminoimidazolecarboxamide formyltransferase / IMP cyclohydrolase: BMF35_a0562.
(11) 1-(5'-Phosphoribosyl)-5-formamido-4-imidazolecarboxamide <=> IMP. IMP + H2O <=> 1-(5'-Phosphoribosyl)-5-formamido-4-imidazolecarboxamide (R01127, EC 3.5.4.10). Catalysed by phosphoribosylaminoimidazolecarboxamide formyltransferase / IMP cyclohydrolase: BMF35_a0562.

Valine/isoleucine biosynthesis, pyruvate => valine / 2-oxobutanoate => isoleucine (module M00019, complete in this genome):
(1) Pyruvate <=> (S)-2-Acetolactate. (S)-2-Acetolactate + CO2 <=> 2 Pyruvate (R00226, EC 2.2.1.6). Catalysed by acetolactate synthase I/II/III large subunit: BMF35_a1802, BMF35_a2287; acetolactate synthase I/III small subunit: BMF35_a1801.
(2) (S)-2-Acetolactate <=> 3-Hydroxy-3-methyl-2-oxobutanoic acid (R05071, EC 1.1.1.86). Catalysed by ketol-acid reductoisomerase: BMF35_a1799.
(3) 3-Hydroxy-3-methyl-2-oxobutanoic acid => (R)-2,3-Dihydroxy-3-methylbutanoate. (R)-2,3-Dihydroxy-3-methylbutanoate + NADP+ <=> 3-Hydroxy-3-methyl-2-oxobutanoic acid + NADPH + H+ (R04440, EC 1.1.1.86). Catalysed by ketol-acid reductoisomerase: BMF35_a1799.
Alternative to steps 2-3: (S)-2-Acetolactate => (R)-2,3-Dihydroxy-3-methylbutanoate. (R)-2,3-Dihydroxy-3-methylbutanoate + NADP+ <=> (S)-2-Acetolactate + NADPH + H+ (R04439, EC 1.1.1.86). Catalysed by ketol-acid reductoisomerase: BMF35_a1799.
(4) (R)-2,3-Dihydroxy-3-methylbutanoate <=> 3-Methyl-2-oxobutanoic acid. (R)-2,3-Dihydroxy-3-methylbutanoate <=> 3-Methyl-2-oxobutanoic acid + H2O (R04441, EC 4.2.1.9). Catalysed by dihydroxy-acid dehydratase: BMF35_a2056.
(5) 3-Methyl-2-oxobutanoic acid <=> L-Valine. L-Valine + 2-Oxoglutarate <=> 3-Methyl-2-oxobutanoic acid + L-Glutamate (R01214, EC 2.6.1.42). Catalysed by branched-chain amino acid aminotransferase: BMF35_a1456.
(6) New starting compound: 2-Oxobutanoate <=> (S)-2-Aceto-2-hydroxybutanoate. Pyruvate + 2-Oxobutanoate <=> (S)-2-Aceto-2-hydroxybutanoate + CO2 (R08648, EC 2.2.1.6). Catalysed by acetolactate synthase I/II/III large subunit: BMF35_a1802, BMF35_a2287; acetolactate synthase I/III small subunit: BMF35_a1801.
(7) (S)-2-Aceto-2-hydroxybutanoate <=> (R)-3-Hydroxy-3-methyl-2-oxopentanoate (R05069, EC 1.1.1.86). Catalysed by ketol-acid reductoisomerase: BMF35_a1799.
(8) (R)-3-Hydroxy-3-methyl-2-oxopentanoate => (R)-2,3-Dihydroxy-3-methylpentanoate. (R)-2,3-Dihydroxy-3-methylpentanoate + NADP+ <=> (R)-3-Hydroxy-3-methyl-2-oxopentanoate + NADPH + H+ (R05068, EC 1.1.1.86). Catalysed by ketol-acid reductoisomerase: BMF35_a1799.
(9) (R)-2,3-Dihydroxy-3-methylpentanoate <=> (S)-3-Methyl-2-oxopentanoic acid. (R)-2,3-Dihydroxy-3-methylpentanoate <=> (S)-3-Methyl-2-oxopentanoic acid + H2O (R05070, EC 4.2.1.9). Catalysed by dihydroxy-acid dehydratase: BMF35_a2056.
(10) (S)-3-Methyl-2-oxopentanoic acid <=> L-Isoleucine. L-Isoleucine + 2-Oxoglutarate <=> (S)-3-Methyl-2-oxopentanoic acid + L-Glutamate (R02199, EC 2.6.1.42). Catalysed by branched-chain amino acid aminotransferase: BMF35_a1456.

Histidine biosynthesis, PRPP => histidine (module M00026, complete in this genome):
(1) 5-Phospho-alpha-D-ribose 1-diphosphate <=> 1-(5-Phospho-D-ribosyl)-ATP. 1-(5-Phospho-D-ribosyl)-ATP + Diphosphate <=> ATP + 5-Phospho-alpha-D-ribose 1-diphosphate (R01071, EC 2.4.2.17). Catalysed by ATP phosphoribosyltransferase: BMF35_a2395; ATP phosphoribosyltransferase regulatory subunit: BMF35_a1343.
(2) 1-(5-Phospho-D-ribosyl)-ATP <=> Phosphoribosyl-AMP. 1-(5-Phospho-D-ribosyl)-ATP + H2O <=> Phosphoribosyl-AMP + Diphosphate (R04035, EC 3.6.1.31). Catalysed by phosphoribosyl-ATP pyrophosphohydrolase: BMF35_a1188.
(3) Phosphoribosyl-AMP <=> 5-(5-Phospho-D-ribosylaminoformimino)-1-(5-phosphoribosyl)-imidazole-4-carboxamide. Phosphoribosyl-AMP + H2O <=> 5-(5-Phospho-D-ribosylaminoformimino)-1-(5-phosphoribosyl)-imidazole-4-carboxamide (R04037, EC 3.5.4.19). Catalysed by phosphoribosyl-AMP cyclohydrolase: BMF35_a1898.
(4) 5-(5-Phospho-D-ribosylaminoformimino)-1-(5-phosphoribosyl)-imidazole-4-carboxamide <=> N-(5'-Phospho-D-1'-ribulosylformimino)-5-amino-1-(5''-phospho-D-ribosyl)-4-imidazolecarboxamide (R04640, EC 5.3.1.16). Catalysed by phosphoribosylformimino-5-aminoimidazole carboxamide ribotide isomerase: BMF35_a1185.
(5) N-(5'-Phospho-D-1'-ribulosylformimino)-5-amino-1-(5''-phospho-D-ribosyl)-4-imidazolecarboxamide <=> D-erythro-1-(Imidazol-4-yl)glycerol 3-phosphate. N-(5'-Phospho-D-1'-ribulosylformimino)-5-amino-1-(5''-phospho-D-ribosyl)-4-imidazolecarboxamide + L-Glutamine <=> D-erythro-1-(Imidazol-4-yl)glycerol 3-phosphate + 1-(5'-Phosphoribosyl)-5-amino-4-imidazolecarboxamide + L-Glutamate (R04558, EC 4.3.2.10). Catalysed by imidazole glycerol-phosphate synthase subunit HisF: BMF35_a1186; imidazole glycerol-phosphate synthase subunit HisH: BMF35_a1184.
(6) D-erythro-1-(Imidazol-4-yl)glycerol 3-phosphate <=> 3-(Imidazol-4-yl)-2-oxopropyl phosphate. D-erythro-1-(Imidazol-4-yl)glycerol 3-phosphate <=> 3-(Imidazol-4-yl)-2-oxopropyl phosphate + H2O (R03457, EC 4.2.1.19). Catalysed by imidazoleglycerol-phosphate dehydratase: BMF35_a1183.
(7) 3-(Imidazol-4-yl)-2-oxopropyl phosphate <=> L-Histidinol phosphate. L-Histidinol phosphate + 2-Oxoglutarate <=> 3-(Imidazol-4-yl)-2-oxopropyl phosphate + L-Glutamate (R03243, EC 2.6.1.9). Catalysed by histidinol-phosphate aminotransferase: BMF35_a0954.
(8) L-Histidinol phosphate <=> L-Histidinol. L-Histidinol phosphate + H2O <=> L-Histidinol + Orthophosphate (R03013, EC 3.1.3.15). Catalysed by histidinol-phosphatase: BMF35_a0798.
(9) L-Histidinol <=> L-Histidinal. L-Histidinol + NAD+ <=> L-Histidinal + NADH + H+ (R03012, EC 1.1.1.23). Catalysed by histidinol dehydrogenase: BMF35_a2396.
(10) L-Histidinal <=> L-Histidine. L-Histidinal + H2O + NAD+ <=> L-Histidine + NADH + H+ (R01163, EC 1.1.1.23). Catalysed by histidinol dehydrogenase: BMF35_a2396.

Lysine biosynthesis, succinyl-DAP pathway, aspartate => lysine (module M00016, complete in this genome):
(1) L-Aspartate <=> 4-Phospho-L-aspartate. ATP + L-Aspartate <=> ADP + 4-Phospho-L-aspartate (R00480, EC 2.7.2.4). Catalysed by aspartate kinase: BMF35_a0353.
(2) 4-Phospho-L-aspartate <=> L-Aspartate 4-semialdehyde. L-Aspartate 4-semialdehyde + Orthophosphate + NADP+ <=> 4-Phospho-L-aspartate + NADPH + H+ (R02291, EC 1.2.1.11). Catalysed by aspartate-semialdehyde dehydrogenase: BMF35_a1658.
(3) L-Aspartate 4-semialdehyde <=> (2S,4S)-4-Hydroxy-2,3,4,5-tetrahydrodipicolinate. L-Aspartate 4-semialdehyde + Pyruvate <=> (2S,4S)-4-Hydroxy-2,3,4,5-tetrahydrodipicolinate + H2O (R10147, EC 4.3.3.7). Catalysed by 4-hydroxy-tetrahydrodipicolinate synthase: BMF35_a1570.
(4) (2S,4S)-4-Hydroxy-2,3,4,5-tetrahydrodipicolinate <=> 2,3,4,5-Tetrahydrodipicolinate. 2,3,4,5-Tetrahydrodipicolinate + NAD+ + H2O <=> (2S,4S)-4-Hydroxy-2,3,4,5-tetrahydrodipicolinate + NADH + H+ (R04198, EC 1.17.1.8). Catalysed by 4-hydroxy-tetrahydrodipicolinate reductase: BMF35_b0223. Alternatively: 2,3,4,5-Tetrahydrodipicolinate + NADP+ + H2O <=> (2S,4S)-4-Hydroxy-2,3,4,5-tetrahydrodipicolinate + NADPH + H+ (R04199, EC 1.17.1.8). Catalysed by 4-hydroxy-tetrahydrodipicolinate reductase: BMF35_b0223.
(5) 2,3,4,5-Tetrahydrodipicolinate <=> N-Succinyl-2-L-amino-6-oxoheptanedioate. Succinyl-CoA + 2,3,4,5-Tetrahydrodipicolinate + H2O <=> CoA + N-Succinyl-2-L-amino-6-oxoheptanedioate (R04365, EC 2.3.1.117). Catalysed by 2,3,4,5-tetrahydropyridine-2,6-dicarboxylate N-succinyltransferase: BMF35_a1178.
(6) N-Succinyl-2-L-amino-6-oxoheptanedioate <=> N-Succinyl-LL-2,6-diaminoheptanedioate. N-Succinyl-LL-2,6-diaminoheptanedioate + 2-Oxoglutarate <=> N-Succinyl-2-L-amino-6-oxoheptanedioate + L-Glutamate (R04475, EC 2.6.1.17). Catalysed by acetylornithine/N-succinyldiaminopimelate aminotransferase: BMF35_a0813.
(7) N-Succinyl-LL-2,6-diaminoheptanedioate <=> LL-2,6-Diaminoheptanedioate. N-Succinyl-LL-2,6-diaminoheptanedioate + H2O <=> Succinate + LL-2,6-Diaminoheptanedioate (R02734, EC 3.5.1.18). Catalysed by succinyl-diaminopimelate desuccinylase: BMF35_b0218.
(8) LL-2,6-Diaminoheptanedioate <=> meso-2,6-Diaminoheptanedioate (R02735, EC 5.1.1.7). Catalysed by diaminopimelate epimerase: BMF35_a2162.
(9) meso-2,6-Diaminoheptanedioate <=> L-Lysine. meso-2,6-Diaminoheptanedioate <=> L-Lysine + CO2 (R00451, EC 4.1.1.20). Catalysed by diaminopimelate decarboxylase: BMF35_a1355, BMF35_a2046.

Deoxyribonucleotide biosynthesis, ADP/GDP/CDP/UDP => dATP/dGTP/dCTP/dUTP (module M00053, complete in this genome):
(1) ADP <=> dADP. dADP + Thioredoxin disulfide + H2O <=> Thioredoxin + ADP (R02017, EC 1.17.4.1). Catalysed by ribonucleoside-diphosphate reductase alpha chain: BMF35_a0397; ribonucleoside-diphosphate reductase beta chain: BMF35_a0386.
(2) dADP <=> dATP. ATP + dADP <=> ADP + dATP (R01137, EC 2.7.4.6). Catalysed by nucleoside-diphosphate kinase: BMF35_a0007.
(3) New starting compound: GDP <=> dGDP. dGDP + Thioredoxin disulfide + H2O <=> GDP + Thioredoxin (R02019, EC 1.17.4.1). Catalysed by ribonucleoside-diphosphate reductase alpha chain: BMF35_a0397; ribonucleoside-diphosphate reductase beta chain: BMF35_a0386.
(4) dGDP <=> dGTP. ATP + dGDP <=> ADP + dGTP (R01857, EC 2.7.4.6). Catalysed by nucleoside-diphosphate kinase: BMF35_a0007.
(5) New starting compound: CDP <=> dCDP. dCDP + Thioredoxin disulfide + H2O <=> Thioredoxin + CDP (R02024, EC 1.17.4.1). Catalysed by ribonucleoside-diphosphate reductase alpha chain: BMF35_a0397; ribonucleoside-diphosphate reductase beta chain: BMF35_a0386.
(6) dCDP <=> dCTP. ATP + dCDP <=> ADP + dCTP (R02326, EC 2.7.4.6). Catalysed by nucleoside-diphosphate kinase: BMF35_a0007.
(7) New starting compound: UDP <=> dUDP. dUDP + Thioredoxin disulfide + H2O <=> Thioredoxin + UDP (R02018, EC 1.17.4.1). Catalysed by ribonucleoside-diphosphate reductase alpha chain: BMF35_a0397; ribonucleoside-diphosphate reductase beta chain: BMF35_a0386.
(8) dUDP <=> dUTP. ATP + dUDP <=> ADP + dUTP (R02331, EC 2.7.4.6). Catalysed by nucleoside-diphosphate kinase: BMF35_a0007.

Gluconeogenesis, oxaloacetate => fructose-6P (module M00003, complete in this genome):
(1) Oxaloacetate <=> Phosphoenolpyruvate. ATP + Oxaloacetate <=> ADP + Phosphoenolpyruvate + CO2 (R00341, EC 4.1.1.49). Catalysed by phosphoenolpyruvate carboxykinase (ATP): BMF35_a2368.
(2) Phosphoenolpyruvate <=> 2-Phospho-D-glycerate. 2-Phospho-D-glycerate <=> Phosphoenolpyruvate + H2O (R00658, EC 4.2.1.11). Catalysed by enolase 1/2/3: BMF35_a1843.
(3) 2-Phospho-D-glycerate <=> 3-Phospho-D-glycerate (R01518, EC 5.4.2.11). Catalysed by 2,3-bisphosphoglycerate-dependent phosphoglycerate mutase: BMF35_a0765.
(4) 3-Phospho-D-glycerate <=> 3-Phospho-D-glyceroyl phosphate. ATP + 3-Phospho-D-glycerate <=> ADP + 3-Phospho-D-glyceroyl phosphate (R01512, EC 2.7.2.3). Catalysed by phosphoglycerate kinase: BMF35_a1754.
(5) 3-Phospho-D-glyceroyl phosphate <=> D-Glyceraldehyde 3-phosphate. D-Glyceraldehyde 3-phosphate + Orthophosphate + NAD+ <=> 3-Phospho-D-glyceroyl phosphate + NADH + H+ (R01061, EC 1.2.1.12). Catalysed by glyceraldehyde 3-phosphate dehydrogenase (phosphorylating): BMF35_a1753.
(6) D-Glyceraldehyde 3-phosphate <=> Glycerone phosphate (R01015, EC 5.3.1.1). Catalysed by triosephosphate isomerase (TIM): BMF35_a1972.
(7) Glycerone phosphate + D-Glyceraldehyde 3-phosphate <=> D-Fructose 1,6-bisphosphate. D-Fructose 1,6-bisphosphate <=> Glycerone phosphate + D-Glyceraldehyde 3-phosphate (R01068, EC 4.1.2.13). Catalysed by fructose-bisphosphate aldolase, class I: BMF35_a1757; fructose-bisphosphate aldolase, class II: BMF35_a0337.
(8) D-Fructose 1,6-bisphosphate <=> D-Fructose 6-phosphate. D-Fructose 1,6-bisphosphate + H2O <=> D-Fructose 6-phosphate + Orthophosphate (R00762, EC 3.1.3.11). Catalysed by fructose-1,6-bisphosphatase II / sedoheptulose-1,7-bisphosphatase: BMF35_a0795.
